salmonella_gem (brianjamesschmidt/gim3e): GlycolysisGluconeogenesis
Organism: Salmonella enterica subsp. enterica serovar Typhimurium str. LT2
22 reactions and 31 genes.

- D-Glycerate-2-phosphate <=> H2O + Phosphoenolpyruvate in the cytoplasm. enolase (EC 4.2.1.11), encoded by eno.
- ADP + H + Phosphoenolpyruvate => ATP + Pyruvate in the cytoplasm. pyruvate kinase (EC 2.7.1.40), encoded by pykA or pykF.
- Pyruvate + Coenzyme-A + Nicotinamide-adenine-dinucleotide => Acetyl-CoA + Nicotinamide-adenine-dinucleotide--reduced + CO2 in the cytoplasm. pyruvate dehydrogenase (EC 1.2.1, 1.2.1.51, 1.2.4.1), encoded by aceE and aceF and lpdA.
- Glyceraldehyde-3-phosphate + Phosphate + Nicotinamide-adenine-dinucleotide <=> 3-Phospho-D-glyceroyl-phosphate + Nicotinamide-adenine-dinucleotide--reduced + H in the cytoplasm. glyceraldehyde 3 phosphate dehydrogenase (EC 1.2.1.12, 1.2.1.59), encoded by gapA.
- 3-Phospho-D-glycerate + ATP <=> 3-Phospho-D-glyceroyl-phosphate + ADP in the cytoplasm. phosphoglycerate kinase (EC 2.7.2.3), encoded by pgk.
- Pyruvate + ATP + H2O => 2 H + AMP + Phosphate + Phosphoenolpyruvate in the cytoplasm. phosphoenolpyruvate synthase (EC 2.7.9.2), encoded by pps.
- H2O + D-Glucose-1-phosphate => Phosphate + D-Glucose in the periplasm. Glucose 1 phosphatase (EC 3.1.3.10), encoded by agp.
- D-Glycerate-2-phosphate <=> 3-Phospho-D-glycerate in the cytoplasm. phosphoglycerate mutase (EC 5.4.2.1, 5.4.2.11, 5.4.2.12), encoded by pmgI or gpmB or gpmA.
- D-Fructose-6-phosphate <=> Dihydroxyacetone + Glyceraldehyde-3-phosphate in the cytoplasm. fructose 6 phosphate aldolase (EC 4.1.2), encoded by talC.
- D-Fructose-1-6-bisphosphate <=> Dihydroxyacetone-phosphate + Glyceraldehyde-3-phosphate in the cytoplasm. fructose bisphosphate aldolase (EC 4.1.2.13), encoded by fbaB or fba.
- Dihydroxyacetone-phosphate <=> Glyceraldehyde-3-phosphate in the cytoplasm. triose phosphate isomerase (EC 5.3.1.1), encoded by tpiA.
- H2O + D-Fructose-1-6-bisphosphate => D-Fructose-6-phosphate + Phosphate in the cytoplasm. fructose bisphosphatase (EC 3.1.3.11), encoded by glpX or fbp.
- D-Fructose-6-phosphate + ATP => ADP + H + D-Fructose-1-6-bisphosphate in the cytoplasm. phosphofructokinase (EC 2.7.1.11), encoded by pfkA or pfkB.
- D-Glucose-6-phosphate <=> D-Fructose-6-phosphate in the cytoplasm. glucose 6 phosphate isomerase (EC 5.3.1.9), encoded by pgi.
- H2O + D-Glucose-6-phosphate => Phosphate + D-Glucose in the cytoplasm. glucose 6 phosphate phosphatase (EC 3.1.3.58, 3.1.3.9), encoded by ybiV(2) or ybiV(1).
- ATP + D-Glucose => ADP + H + D-Glucose-6-phosphate in the cytoplasm. hexokinase D glucoseATP (EC 2.7.1.1, 2.7.1.2), encoded by glk.
- Glycogen => branching-glycogen in the cytoplasm. 1 4 alpha glucan branching enzyme glycogen  bglycogen (EC 2.4.1.18), encoded by glgB.
- Phosphate + branching-glycogen => D-Glucose-1-phosphate in the cytoplasm. glycogen phosphorylase (EC 2.4.1.1), encoded by malP or glgP.
- H + D-Glucose-1-phosphate + ATP => Diphosphate + ADPglucose in the cytoplasm. glucose 1 phosphate adenylyltransferase (EC 2.7.7.27), encoded by glgC.
- ADPglucose => ADP + H + Glycogen in the cytoplasm. glycogen synthase ADPGlc (EC 2.4.1.21), encoded by glgA.
- Phosphate + Glycogen => D-Glucose-1-phosphate in the cytoplasm. glycogen phosphorylase, encoded by glgP or malP.
- branching-glycogen => Glycogen in the cytoplasm. glycogen debranching enzyme bglycogen  glycogen (EC 2.4.1.18), encoded by glgX.

Genes: eno, talC, fbaB, fba, glpX, fbp, agp, ybiV(2), ybiV(1), gapA, glgB, glgP, malP, glgA, glgX, glgC, glk, aceE, aceF, lpdA, pfkA, pfkB, pgi, pgk, pmgI, gpmB, gpmA, pps, pykA, pykF, tpiA